One subsystem of Path2Models BMID000000142569, a genome-scale metabolic model of Streptococcus suis A7: 9 reactions and 7 genes.
The model assigns no subsystems; reactions are grouped by the KEGG pathway of their KEGG reaction, so a group may be only a fragment of its pathway. Arrows are two-way because the pipeline did not curate directions.

- 2 H(+) + 3 H2O + 3 NADP(+) + hydrogen selenide <=> 5 H(+) + selenous acid + 3 NADPH in the intracellular. Hydrogen selenide:NADP+ oxidoreductase (EC 1.8.1.2, 1.8.1.9), encoded by SSUA7_1564 or SSUA7_1808.
- diphosphate(3-) + AMP + Sem-tRNA(Met) <=> L-selenomethionine + ATP + tRNA(Met) in the intracellular. Selenomethionine:tRNAMet ligase (AMP-forming) (EC 6.1.1.10), encoded by SSUA7_1096.
- 5 H(+) + L-selenomethionine + tetrahydropteroyltri-L-glutamate(4-) <=> 5 H(+) + selenohomocysteine + 5-methyltetrahydropteroyltri-L-glutamate(4-) in the intracellular. 5-methyltetrahydropteroyltri-L-glutamate:L-selenohomocysteine Se-methyltransferase (EC 2.1.1.13, 2.1.1.14), encoded by SSUA7_1600.
- 2 H(+) + NH4(+) + pyruvate + selenohomocysteine <=> 2 H(+) + L-selenocystathionine + H2O in the intracellular. Selenocystathionine L-homocysteine-lyase (deaminating) (EC 4.4.1.8), encoded by SSUA7_1392.
- H(+) + O-phosphonato-L-homoserine(2-) + L-selenocysteine zwitterion <=> H(+) + L-selenocystathionine + phosphate in the intracellular. O-phosphorylhomoserine:selenocysteine Se-(3-amino-3-carboxypropyl)transferase (EC 2.5.1.-, 2.5.1.48), encoded by SSUA7_1393.
- H(+) + L-selenocystathionine + succinate(2-) <=> L-selenocysteine zwitterion + O-succinyl-L-homoserinate(1-) in the intracellular. O4-succinyl-L-homoserine:L-selenocysteine Se-(3-amino-3-carboxypropyl)transferase (EC 2.5.1.48), encoded by SSUA7_1393.
- H(+) + L-alanine zwitterion + an oxidized electron acceptor + hydrogen selenide <=> AH2 + L-selenocysteine zwitterion in the intracellular. L-selenocysteine selenide-lyase (L-alanine-forming) (EC 4.4.1.16), encoded by SSUA7_1694.
- H2O + Se-methyl-L-selenocysteine zwitterion <=> NH4(+) + pyruvate + methylselenol in the intracellular. Se-methyl-L-selenocysteine methaneselenol-lyase (deaminating; pyruvate-forming) (EC 4.4.1.16), encoded by SSUA7_1694.
- 2 H2O + 2 NADP(+) + methylselenol <=> 2 H(+) + Methylselenic acid + 2 NADPH in the intracellular. methaneselenol:NADP+ oxidoreductase (EC 1.8.1.9), encoded by SSUA7_1564 or SSUA7_1808.

Genes: SSUA7_1564, SSUA7_1808, SSUA7_1096, SSUA7_1393, SSUA7_1694, SSUA7_1392, SSUA7_1600

Subsystem: Selenocompound metabolism